output_orthofinder_from_UTI89 (PaulineGHG/aucomana): galactitol degradation
Organism: an organism or community that the file does not name
4 reactions and 63 genes.

1. putative tagatose 6-phosphate kinase GatZ
   D-tagatofuranose 6-phosphate + ATP -> H+ + D-tagatofuranose 1,6-bisphosphate + ADP  (cytosol)
   Genes: (LF82_1139) or (LF82_0814)

2. tagatose-bisphosphate aldolase GatY
   D-tagatofuranose 1,6-bisphosphate -> glycerone phosphate + D-glyceraldehyde 3-phosphate  (cytosol)
   Genes: (LF82_521) or (LF82_611) or (LF82_1138) or (LF82_0813) or (LF82_1138)

3. putative conserved protein
   an [HPr protein]-Nπ-phospho-L-histidine [cytosol] + galactitol [extracellular] -> galactitol 1-phosphate [cytosol] + an [HPr]-L-histidine [cytosol]
   Genes: (LF82_0747) or (LF82_569) or (LF82_0291) or (LF82_585) or (LF82_0750) or (LF82_570) or (LF82_0743) or (LF82_257) or (LF82_722) or (LF82_2171) or (LF82_635) or (LF82_775 and LF82_796) or (LF82_0809) or (LF82_0751) or (LF82_0808 and LF82_323) or (LF82_0742) or (LF82_1423) or (LF82_2170) or (LF82_325 and LF82_536 and LF82_322) or (LF82_1767) or (LF82_1272) or (LF82_255) or (LF82_0328) or (LF82_0047) or (LF82_1771) or (LF82_1267) or (LF82_0327) or (LF82_0045) or (LF82_0227) or (LF82_1768) or (LF82_0051) or (LF82_0046) or (LF82_1443) or (LF82_2479) or (LF82_514) or (LF82_1770) or (LF82_326 and LF82_535) or (LF82_0292) or (LF82_2173) or (LF82_0159) or (LF82_450) or (LF82_256) or (LF82_0746) or (LF82_0357) or (LF82_1406) or (LF82_0748) or (LF82_0810) or (LF82_1271) or (LF82_0290) or (LF82_1273) or (LF82_0749)

4. galactitol-1-phosphate dehydrogenase
   galactitol 1-phosphate + NAD+ <-> keto-D-tagatose 6-phosphate + NADH + H+  (cytosol)
   Genes: LF82_0811